A KEGG organism pathway
Organism: Bacteroides zoogleoformans (Prokaryotes > Bacteria > Bacteroidota > Bacteroides)
Projected from a reference pathway through KEGG orthologs, so not all of it need apply to this organism.

Reaction sequence 1
1) Cob(II)yrinate a,c diamide => Adenosyl cobyrinate a,c diamide. 2 ATP + 2 Cob(II)yrinate a,c diamide + [Reduced NADPH---hemoprotein reductase] <=> 2 Triphosphate + 2 Adenosyl cobyrinate a,c diamide + [Oxidized NADPH---hemoprotein reductase] (R12184, EC 2.5.1.17). Catalysed by cob(I)alamin adenosyltransferase: C4H11_01765, C4H11_06195.
2) Adenosyl cobyrinate a,c diamide => Adenosyl cobyrinate hexaamide. Adenosyl cobyrinate a,c diamide + 4 L-Glutamine + 4 ATP + 4 H2O <=> Adenosyl cobyrinate hexaamide + 4 L-Glutamate + 4 Orthophosphate + 4 ADP (R05225, EC 6.3.5.10). Catalysed by adenosylcobyric acid synthase: C4H11_11255.
3) Adenosyl cobyrinate hexaamide => Adenosyl cobinamide. ATP + Adenosyl cobyrinate hexaamide + (R)-1-Aminopropan-2-ol <=> ADP + Orthophosphate + Adenosyl cobinamide (R07302, EC 6.3.1.10). Catalysed by adenosylcobinamide-phosphate synthase: cobD (C4H11_11245).
4) Adenosyl cobinamide => Adenosyl cobinamide phosphate. Adenosyl cobinamide + ATP <=> Adenosyl cobinamide phosphate + ADP (R05221, EC 2.7.1.156). Catalysed by adenosylcobinamide kinase / adenosylcobinamide-phosphate guanylyltransferase: C4H11_00815. Alternatively: Adenosyl cobinamide + GTP <=> Adenosyl cobinamide phosphate + GDP (R06558, EC 2.7.1.156). Catalysed by adenosylcobinamide kinase / adenosylcobinamide-phosphate guanylyltransferase: C4H11_00815.
  Alternative to steps 3-4: Adenosyl cobyrinate hexaamide => Adenosyl cobinamide phosphate. Adenosyl cobyrinate hexaamide + D-1-Aminopropan-2-ol O-phosphate + ATP <=> Adenosyl cobinamide phosphate + ADP + Orthophosphate (R06529, EC 6.3.1.10). Catalysed by adenosylcobinamide-phosphate synthase: cobD.
5) Adenosyl cobinamide phosphate => Adenosine-GDP-cobinamide. Adenosyl cobinamide phosphate + GTP <=> Adenosine-GDP-cobinamide + Diphosphate (R05222, EC 2.7.7.62). Catalysed by adenosylcobinamide kinase / adenosylcobinamide-phosphate guanylyltransferase: C4H11_00815.
6) New starting compound: Dimethylbenzimidazole => N1-(5-Phospho-alpha-D-ribosyl)-5,6-dimethylbenzimidazole. Nicotinate D-ribonucleotide + Dimethylbenzimidazole <=> Nicotinate + N1-(5-Phospho-alpha-D-ribosyl)-5,6-dimethylbenzimidazole + H+ (R04148, EC 2.4.2.21). Catalysed by nicotinate-nucleotide--dimethylbenzimidazole phosphoribosyltransferase: cobT (C4H11_00810).
7) N1-(5-Phospho-alpha-D-ribosyl)-5,6-dimethylbenzimidazole => alpha-Ribazole. N1-(5-Phospho-alpha-D-ribosyl)-5,6-dimethylbenzimidazole + H2O <=> alpha-Ribazole + Orthophosphate (R04594, EC 3.1.3.73). Catalysed by alpha-ribazole phosphatase: cobC (C4H11_00800).
8) Adenosine-GDP-cobinamide + alpha-Ribazole => Cobamide coenzyme. Cobamide coenzyme + GMP <=> Adenosine-GDP-cobinamide + alpha-Ribazole (R05223, EC 2.7.8.26). Catalysed by adenosylcobinamide-GDP ribazoletransferase: C4H11_00805.

Reaction sequence 2 (genes listed for only part of it)
1) GTP => Formamidopyrimidine nucleoside triphosphate. GTP + H2O <=> Formamidopyrimidine nucleoside triphosphate (R00428, EC 3.5.4.16). Catalysed by GTP cyclohydrolase IA: folE (C4H11_12690).
2) Formamidopyrimidine nucleoside triphosphate => 2,5-Diaminopyrimidine nucleoside triphosphate. Formamidopyrimidine nucleoside triphosphate + H2O <=> 2,5-Diaminopyrimidine nucleoside triphosphate + Formate (R05046, EC 3.5.4.16). Catalysed by GTP cyclohydrolase IA: folE.
3) 2,5-Diaminopyrimidine nucleoside triphosphate <=> 2,5-Diamino-6-(5'-triphosphoryl-3',4'-trihydroxy-2'-oxopentyl)-amino-4-oxopyrimidine (R05048, EC 3.5.4.16). Catalysed by GTP cyclohydrolase IA: folE.
4) 2,5-Diamino-6-(5'-triphosphoryl-3',4'-trihydroxy-2'-oxopentyl)-amino-4-oxopyrimidine => 7,8-Dihydroneopterin 3'-triphosphate. 7,8-Dihydroneopterin 3'-triphosphate + H2O <=> 2,5-Diamino-6-(5'-triphosphoryl-3',4'-trihydroxy-2'-oxopentyl)-amino-4-oxopyrimidine (R04639, EC 3.5.4.16). Catalysed by GTP cyclohydrolase IA: folE.
5) 7,8-Dihydroneopterin 3'-triphosphate => Dihydroneopterin phosphate. Reaction R04638. No gene is listed for this step.
6) Dihydroneopterin phosphate => 7,8-Dihydroneopterin. Reaction R04621. No gene is listed for this step.
  Alternative to steps 5-6: 7,8-Dihydroneopterin 3'-triphosphate => 7,8-Dihydroneopterin. 7,8-Dihydroneopterin 3'-triphosphate + 3 H2O <=> 7,8-Dihydroneopterin + 3 Orthophosphate (R04620, EC 3.1.3.1). Catalysed by alkaline phosphatase: C4H11_07310.
7) 7,8-Dihydroneopterin => 6-(Hydroxymethyl)-7,8-dihydropterin. 7,8-Dihydroneopterin <=> Glycolaldehyde + 6-(Hydroxymethyl)-7,8-dihydropterin (R03504, EC 4.1.2.25). Catalysed by 7,8-dihydroneopterin aldolase/epimerase/oxygenase: folB (C4H11_11545).
8) 6-(Hydroxymethyl)-7,8-dihydropterin => 6-Hydroxymethyl-7,8-dihydropterin diphosphate. ATP + 6-(Hydroxymethyl)-7,8-dihydropterin <=> AMP + 6-Hydroxymethyl-7,8-dihydropterin diphosphate (R03503, EC 2.7.6.3). Catalysed by 2-amino-4-hydroxy-6-hydroxymethyldihydropteridine diphosphokinase: C4H11_00730, folK (C4H11_09545).
9) From the product of step 7: 6-(Hydroxymethyl)-7,8-dihydropterin => Dihydropteroate. 6-(Hydroxymethyl)-7,8-dihydropterin + 4-Aminobenzoate <=> Dihydropteroate + H2O (R03066, EC 2.5.1.15). Catalysed by dihydropteroate synthase: folP (C4H11_09500).
10) From the product of step 8: 6-Hydroxymethyl-7,8-dihydropterin diphosphate => Dihydropteroate. 6-Hydroxymethyl-7,8-dihydropterin diphosphate + 4-Aminobenzoate <=> Diphosphate + Dihydropteroate (R03067, EC 2.5.1.15). Catalysed by dihydropteroate synthase: folP.
11) Dihydropteroate => Dihydrofolate. ATP + Dihydropteroate + L-Glutamate <=> ADP + Orthophosphate + Dihydrofolate (R02237, EC 6.3.2.12, 6.3.2.17). Catalysed by dihydrofolate synthase / folylpolyglutamate synthase: C4H11_13360.
12) Dihydrofolate <=> Tetrahydrofolate. Tetrahydrofolate + NAD+ <=> Dihydrofolate + NADH + H+ (R00936, EC 1.5.1.3). Catalysed by dihydrofolate reductase: C4H11_05520. Alternatively: Tetrahydrofolate + NADP+ <=> Dihydrofolate + NADPH + H+ (R00939, EC 1.5.1.3). Catalysed by dihydrofolate reductase: C4H11_05520.

Reaction sequence 3
1) L-Aspartate => Iminoaspartate. L-Aspartate + Oxygen <=> Iminoaspartate + Hydrogen peroxide (R00481, EC 1.4.3.16). Catalysed by L-aspartate oxidase: C4H11_08155.
2) Iminoaspartate => Quinolinate. Quinolinate + 2 H2O + Orthophosphate <=> Iminoaspartate + Glycerone phosphate (R04292, EC 2.5.1.72). Catalysed by quinolinate synthase: C4H11_08285.
3) Quinolinate => Nicotinate D-ribonucleotide. Nicotinate D-ribonucleotide + Diphosphate + CO2 <=> Quinolinate + 5-Phospho-alpha-D-ribose 1-diphosphate (R03348, EC 2.4.2.19). Catalysed by nicotinate-nucleotide pyrophosphorylase (carboxylating): nadC (C4H11_13570).
4) Nicotinate D-ribonucleotide => Deamino-NAD+. ATP + Nicotinate D-ribonucleotide <=> Diphosphate + Deamino-NAD+ (R03005, EC 2.7.7.18). Catalysed by nicotinate-nucleotide adenylyltransferase: C4H11_00425.
5) Deamino-NAD+ => NAD+. ATP + Deamino-NAD+ + L-Glutamine + H2O <=> AMP + Diphosphate + NAD+ + L-Glutamate (R00257, EC 6.3.5.1). Catalysed by NAD+ synthase (glutamine-hydrolysing): C4H11_11135.

Reaction sequence 4
1) L-Valine <=> 3-Methyl-2-oxobutanoic acid. L-Valine + 2-Oxoglutarate <=> 3-Methyl-2-oxobutanoic acid + L-Glutamate (R01214, EC 2.6.1.42). Catalysed by branched-chain amino acid aminotransferase: C4H11_06335.
2) 3-Methyl-2-oxobutanoic acid => 2-Dehydropantoate. 5,10-Methylenetetrahydrofolate + 3-Methyl-2-oxobutanoic acid + H2O <=> Tetrahydrofolate + 2-Dehydropantoate (R01226, EC 2.1.2.11). Catalysed by 3-methyl-2-oxobutanoate hydroxymethyltransferase: panB (C4H11_02050).
3) 2-Dehydropantoate => (R)-Pantoate. (R)-Pantoate + NADP+ <=> 2-Dehydropantoate + NADPH + H+ (R02472, EC 1.1.1.169). Catalysed by 2-dehydropantoate 2-reductase: C4H11_08355.
4) New starting compound: L-Aspartate => beta-Alanine. L-Aspartate <=> beta-Alanine + CO2 (R00489, EC 4.1.1.11). Catalysed by aspartate 1-decarboxylase: C4H11_05665.
5) (R)-Pantoate + beta-Alanine => Pantothenate. ATP + (R)-Pantoate + beta-Alanine <=> AMP + Diphosphate + Pantothenate (R02473, EC 6.3.2.1). Catalysed by pantoate--beta-alanine ligase: C4H11_05670.

Reaction sequence 5
1) Pantothenate => D-4'-Phosphopantothenate. ATP + Pantothenate <=> ADP + D-4'-Phosphopantothenate (R03018, EC 2.7.1.33). Catalysed by type III pantothenate kinase: C4H11_11770.
2) D-4'-Phosphopantothenate => (R)-4'-Phosphopantothenoyl-L-cysteine. CTP + D-4'-Phosphopantothenate + L-Cysteine <=> CMP + Diphosphate + (R)-4'-Phosphopantothenoyl-L-cysteine (R04231, EC 6.3.2.5). Catalysed by phosphopantothenoylcysteine decarboxylase / phosphopantothenate---cysteine ligase: coaBC (C4H11_13335).
3) (R)-4'-Phosphopantothenoyl-L-cysteine => Pantetheine 4'-phosphate. (R)-4'-Phosphopantothenoyl-L-cysteine <=> Pantetheine 4'-phosphate + CO2 (R03269, EC 4.1.1.36). Catalysed by phosphopantothenoylcysteine decarboxylase / phosphopantothenate---cysteine ligase: coaBC.
4) Pantetheine 4'-phosphate => Dephospho-CoA. ATP + Pantetheine 4'-phosphate <=> Diphosphate + Dephospho-CoA (R03035, EC 2.7.7.3). Catalysed by pantetheine-phosphate adenylyltransferase: C4H11_08090.
5) Dephospho-CoA => CoA. ATP + Dephospho-CoA <=> ADP + CoA (R00130, EC 2.7.1.24). Catalysed by dephospho-CoA kinase: C4H11_02380.

Reaction sequence 6
1) Pimeloyl-[acyl-carrier protein] => 8-Amino-7-oxononanoate. Pimeloyl-[acyl-carrier protein] + L-Alanine <=> 8-Amino-7-oxononanoate + Acyl-carrier protein + CO2 (R10124, EC 2.3.1.47). Catalysed by 8-amino-7-oxononanoate synthase: C4H11_11415.
2) New starting compound: Pimeloyl-CoA => 8-Amino-7-oxononanoate. Pimeloyl-CoA + L-Alanine <=> 8-Amino-7-oxononanoate + CoA + CO2 (R03210, EC 2.3.1.47). Catalysed by 8-amino-7-oxononanoate synthase: C4H11_11415.
3) 8-Amino-7-oxononanoate => 7,8-Diaminononanoate. S-Adenosyl-L-methionine + 8-Amino-7-oxononanoate <=> S-Adenosyl-4-methylthio-2-oxobutanoate + 7,8-Diaminononanoate (R03231, EC 2.6.1.62). Catalysed by adenosylmethionine---8-amino-7-oxononanoate aminotransferase: C4H11_11420.
4) 7,8-Diaminononanoate => Dethiobiotin. ATP + 7,8-Diaminononanoate + CO2 <=> ADP + Orthophosphate + Dethiobiotin (R03182, EC 6.3.3.3). Catalysed by dethiobiotin synthetase: C4H11_11400.
5) Dethiobiotin => Biotin. Dethiobiotin + Sulfur donor + 2 S-Adenosyl-L-methionine + 2 e- + 2 H+ <=> Biotin + 2 L-Methionine + 2 5'-Deoxyadenosine (R01078, EC 2.8.1.6). Catalysed by biotin synthase: hydE (C4H11_02310).

Reaction sequence 7
1) Octanoyl-[acp] => [Lipoyl-carrier protein E2]-N6-octanoyl-L-lysine. Octanoyl-[acp] + Lipoyl-carrier protein E2 <=> [Lipoyl-carrier protein E2]-N6-octanoyl-L-lysine + Acyl-carrier protein (R12427, EC 2.3.1.181). Catalysed by lipoyl(octanoyl) transferase: C4H11_02440.
2) [Lipoyl-carrier protein E2]-N6-octanoyl-L-lysine => Enzyme N6-(dihydrolipoyl)lysine. [Lipoyl-carrier protein E2]-N6-octanoyl-L-lysine + [Fe-S] cluster scaffold protein carrying a [4Fe-4S]2+ cluster + 2 S-Adenosyl-L-methionine + 2 Reduced [2Fe-2S] ferredoxin + 8 H+ <=> Enzyme N6-(dihydrolipoyl)lysine + [Fe-S] cluster scaffold protein + 2 Hydrogen sulfide + 4 Fe2+ + 2 L-Methionine + 2 5'-Deoxyadenosine + 2 Oxidized [2Fe-2S] ferredoxin (R12423, EC 2.8.1.8). Catalysed by lipoyl synthase: lipA (C4H11_12730).
3) From the substrate of step 1: Octanoyl-[acp] => [Glycine cleavage system H]-N6-octanoyl-L-lysine. Octanoyl-[acp] + Glycine cleavage system H <=> [Glycine cleavage system H]-N6-octanoyl-L-lysine + Acyl-carrier protein (R12428, EC 2.3.1.181). Catalysed by lipoyl(octanoyl) transferase: C4H11_02440.
4) [Glycine cleavage system H]-N6-octanoyl-L-lysine => Dihydrolipoylprotein. [Glycine cleavage system H]-N6-octanoyl-L-lysine + [Fe-S] cluster scaffold protein carrying a [4Fe-4S]2+ cluster + 2 S-Adenosyl-L-methionine + 2 Reduced [2Fe-2S] ferredoxin + 8 H+ <=> Dihydrolipoylprotein + [Fe-S] cluster scaffold protein + 2 Hydrogen sulfide + 4 Fe2+ + 2 L-Methionine + 2 5'-Deoxyadenosine + 2 Oxidized [2Fe-2S] ferredoxin (R12424, EC 2.8.1.8). Catalysed by lipoyl synthase: lipA.

Reaction sequence 8 (genes listed for only part of it)
1) GTP => 2,5-Diamino-6-(5-phospho-D-ribosylamino)pyrimidin-4(3H)-one. GTP + 4 H2O <=> Formate + 2,5-Diamino-6-(5-phospho-D-ribosylamino)pyrimidin-4(3H)-one + 2 Orthophosphate (R00425, EC 3.5.4.25). Catalysed by 3,4-dihydroxy 2-butanone 4-phosphate synthase / GTP cyclohydrolase II: C4H11_11020.
2) 2,5-Diamino-6-(5-phospho-D-ribosylamino)pyrimidin-4(3H)-one => 5-Amino-6-(5'-phosphoribosylamino)uracil. 2,5-Diamino-6-(5-phospho-D-ribosylamino)pyrimidin-4(3H)-one + H2O <=> 5-Amino-6-(5'-phosphoribosylamino)uracil + Ammonia (R03459, EC 3.5.4.26). Catalysed by diaminohydroxyphosphoribosylaminopyrimidine deaminase / 5-amino-6-(5-phosphoribosylamino)uracil reductase: ribD (C4H11_09820).
3) 5-Amino-6-(5'-phosphoribosylamino)uracil => 5-Amino-6-(5'-phospho-D-ribitylamino)uracil. 5-Amino-6-(5'-phospho-D-ribitylamino)uracil + NADP+ <=> 5-Amino-6-(5'-phosphoribosylamino)uracil + NADPH + H+ (R03458, EC 1.1.1.193). Catalysed by diaminohydroxyphosphoribosylaminopyrimidine deaminase / 5-amino-6-(5-phosphoribosylamino)uracil reductase: ribD.
4) 5-Amino-6-(5'-phospho-D-ribitylamino)uracil => 5-Amino-6-(1-D-ribitylamino)uracil. Reaction R07280. No gene is listed for this step.
5) New starting compound: D-Ribulose 5-phosphate => L-3,4-Dihydroxybutan-2-one 4-phosphate. D-Ribulose 5-phosphate <=> L-3,4-Dihydroxybutan-2-one 4-phosphate + Formate (R07281, EC 4.1.99.12). Catalysed by 3,4-dihydroxy 2-butanone 4-phosphate synthase / GTP cyclohydrolase II: C4H11_11020.
6) 5-Amino-6-(1-D-ribitylamino)uracil + L-3,4-Dihydroxybutan-2-one 4-phosphate => 6,7-Dimethyl-8-(D-ribityl)lumazine. 5-Amino-6-(1-D-ribitylamino)uracil + L-3,4-Dihydroxybutan-2-one 4-phosphate <=> 6,7-Dimethyl-8-(D-ribityl)lumazine + 2 H2O + Orthophosphate (R04457, EC 2.5.1.78). Catalysed by 6,7-dimethyl-8-ribityllumazine synthase: C4H11_05780.
7) 6,7-Dimethyl-8-(D-ribityl)lumazine => Riboflavin. 2 6,7-Dimethyl-8-(D-ribityl)lumazine <=> Riboflavin + 5-Amino-6-(1-D-ribitylamino)uracil (R00066, EC 2.5.1.9). Catalysed by riboflavin synthase: C4H11_13410.
8) Riboflavin => FMN. ATP + Riboflavin <=> ADP + FMN (R00549, EC 2.7.1.26). Catalysed by riboflavin kinase / FMN adenylyltransferase: C4H11_06620.
9) FMN => FAD. ATP + FMN <=> Diphosphate + FAD (R00161, EC 2.7.7.2). Catalysed by riboflavin kinase / FMN adenylyltransferase: C4H11_06620.

Reaction sequence 9 (genes listed for only part of it)
1) Malonyl-[acyl-carrier protein] => Malonyl-[acp] methyl ester. S-Adenosyl-L-methionine + Malonyl-[acyl-carrier protein] <=> S-Adenosyl-L-homocysteine + Malonyl-[acp] methyl ester (R09543, EC 2.1.1.197). Catalysed by malonyl-CoA O-methyltransferase: bioC (C4H11_11405).
2) Malonyl-[acp] methyl ester => 3-Ketoglutaryl-[acp] methyl ester. Malonyl-[acp] methyl ester + Malonyl-[acyl-carrier protein] <=> 3-Ketoglutaryl-[acp] methyl ester + CO2 + Acyl-carrier protein (R10115, EC 2.3.1.179). Catalysed by 3-oxoacyl-[acyl-carrier-protein] synthase II: fabF (C4H11_07975).
3) 3-Ketoglutaryl-[acp] methyl ester => 3-Hydroxyglutaryl-[acp] methyl ester. 3-Ketoglutaryl-[acp] methyl ester + NADPH + H+ <=> 3-Hydroxyglutaryl-[acp] methyl ester + NADP+ (R10116, EC 1.1.1.100). Catalysed by 3-oxoacyl-[acyl-carrier protein] reductase: fabG (C4H11_09210).
4) 3-Hydroxyglutaryl-[acp] methyl ester => Enoylglutaryl-[acp] methyl ester. Reaction R10117. No gene is listed for this step.
5) Enoylglutaryl-[acp] methyl ester => Glutaryl-[acp] methyl ester. Enoylglutaryl-[acp] methyl ester + NADPH + H+ <=> Glutaryl-[acp] methyl ester + NADP+ (R10118, EC 1.3.1.10). Catalysed by enoyl-[acyl-carrier protein] reductase I: C4H11_12715.
6) Glutaryl-[acp] methyl ester => 3-Ketopimeloyl-[acp] methyl ester. Glutaryl-[acp] methyl ester + Malonyl-[acyl-carrier protein] <=> 3-Ketopimeloyl-[acp] methyl ester + CO2 + Acyl-carrier protein (R10119, EC 2.3.1.179). Catalysed by 3-oxoacyl-[acyl-carrier-protein] synthase II: fabF.
7) 3-Ketopimeloyl-[acp] methyl ester => 3-Hydroxypimeloyl-[acp] methyl ester. 3-Ketopimeloyl-[acp] methyl ester + NADPH + H+ <=> 3-Hydroxypimeloyl-[acp] methyl ester + NADP+ (R10120, EC 1.1.1.100). Catalysed by 3-oxoacyl-[acyl-carrier protein] reductase: fabG.
8) 3-Hydroxypimeloyl-[acp] methyl ester => Enoylpimeloyl-[acp] methyl ester. Reaction R10121. No gene is listed for this step.
9) Enoylpimeloyl-[acp] methyl ester => Pimeloyl-[acyl-carrier protein] methyl ester. Enoylpimeloyl-[acp] methyl ester + NADPH + H+ <=> Pimeloyl-[acyl-carrier protein] methyl ester + NADP+ (R10122, EC 1.3.1.10). Catalysed by enoyl-[acyl-carrier protein] reductase I: C4H11_12715.
10) Pimeloyl-[acyl-carrier protein] methyl ester => Pimeloyl-[acyl-carrier protein]. Pimeloyl-[acyl-carrier protein] methyl ester + H2O <=> Pimeloyl-[acyl-carrier protein] + Methanol (R09725, EC 3.1.1.85). Catalysed by pimeloyl-[acyl-carrier protein] methyl ester esterase: C4H11_11410.

Reaction sequence 10
1) L-Glutamine => Carbamoyl phosphate. 2 ATP + L-Glutamine + HCO3- + H2O <=> 2 ADP + Orthophosphate + L-Glutamate + Carbamoyl phosphate (R00575, EC 6.3.5.5). Catalysed by carbamoyl-phosphate synthase large subunit: C4H11_08245.
2) Carbamoyl phosphate => N-Carbamoyl-L-aspartate. Carbamoyl phosphate + L-Aspartate <=> Orthophosphate + N-Carbamoyl-L-aspartate (R01397, EC 2.1.3.2). Catalysed by aspartate carbamoyltransferase catalytic subunit: C4H11_00720; aspartate carbamoyltransferase regulatory subunit: C4H11_00715.
3) N-Carbamoyl-L-aspartate => (S)-Dihydroorotate. (S)-Dihydroorotate + H2O <=> N-Carbamoyl-L-aspartate (R01993, EC 3.5.2.3). Catalysed by dihydroorotase: C4H11_03495.
4) (S)-Dihydroorotate => Orotate. (S)-Dihydroorotate + Fumarate <=> Orotate + Succinate (R01867, EC 1.3.98.1). Catalysed by dihydroorotate dehydrogenase (fumarate): C4H11_13375. Alternatively: (S)-Dihydroorotate + NAD+ <=> Orotate + H+ + NADH (R01869, EC 1.3.1.14). Catalysed by dihydroorotate dehydrogenase electron transfer subunit: C4H11_01860; dihydroorotate dehydrogenase (NAD+) catalytic subunit: C4H11_01865.
5) Orotate + 5-Phospho-alpha-D-ribose 1-diphosphate => Orotidine 5'-phosphate. Orotidine 5'-phosphate + Diphosphate <=> Orotate + 5-Phospho-alpha-D-ribose 1-diphosphate (R01870, EC 2.4.2.10). Catalysed by orotate phosphoribosyltransferase: C4H11_09835.
6) Orotidine 5'-phosphate => UMP. Orotidine 5'-phosphate <=> UMP + CO2 (R00965, EC 4.1.1.23). Catalysed by orotidine-5'-phosphate decarboxylase: pyrF (C4H11_00480).

Reaction sequence 11 (genes listed for only part of it)
1) Sulfur-carrier protein => Adenylyl-[sulfur-carrier protein]. Reaction R07459. No gene is listed for this step.
2) Adenylyl-[sulfur-carrier protein] => Thiocarboxy-[sulfur-carrier protein]. Reaction R07461. No gene is listed for this step.
3) New starting compound: L-Tyrosine => Iminoglycine. L-Tyrosine + S-Adenosyl-L-methionine + Reduced acceptor <=> Iminoglycine + 4-Cresol + 5'-Deoxyadenosine + L-Methionine + Acceptor (R10246, EC 4.1.99.19). Catalysed by 2-iminoacetate synthase: thiH (C4H11_01730), hydG (C4H11_02305).
4) 1-Deoxy-D-xylulose 5-phosphate + Iminoglycine + Thiocarboxy-[sulfur-carrier protein] => 2-[(2R,5Z)-2-Carboxy-4-methylthiazol-5(2H)-ylidene]ethyl phosphate. 1-Deoxy-D-xylulose 5-phosphate + Iminoglycine + Thiocarboxy-[sulfur-carrier protein] <=> 2-[(2R,5Z)-2-Carboxy-4-methylthiazol-5(2H)-ylidene]ethyl phosphate + Sulfur-carrier protein + 2 H2O (R10247, EC 2.8.1.10). Catalysed by thiazole synthase: C4H11_01740.
5) 2-[(2R,5Z)-2-Carboxy-4-methylthiazol-5(2H)-ylidene]ethyl phosphate => 2-(2-Carboxy-4-methylthiazol-5-yl)ethyl phosphate. Reaction R09977. No gene is listed for this step.
6) New starting compound: Aminoimidazole ribotide => 4-Amino-2-methyl-5-(phosphooxymethyl)pyrimidine. Aminoimidazole ribotide + S-Adenosyl-L-methionine <=> 4-Amino-2-methyl-5-(phosphooxymethyl)pyrimidine + 5'-Deoxyadenosine + L-Methionine + Formate + CO (R03472, EC 4.1.99.17). Catalysed by phosphomethylpyrimidine synthase: C4H11_01735.
7) 4-Amino-2-methyl-5-(phosphooxymethyl)pyrimidine => 4-Amino-5-hydroxymethyl-2-methylpyrimidine diphosphate. ATP + 4-Amino-2-methyl-5-(phosphooxymethyl)pyrimidine <=> ADP + 4-Amino-5-hydroxymethyl-2-methylpyrimidine diphosphate (R04509, EC 2.7.4.7). Catalysed by hydroxymethylpyrimidine/phosphomethylpyrimidine kinase: thiD (C4H11_01715).
8) 4-Amino-5-hydroxymethyl-2-methylpyrimidine diphosphate + 2-(2-Carboxy-4-methylthiazol-5-yl)ethyl phosphate => Thiamin monophosphate. 4-Amino-5-hydroxymethyl-2-methylpyrimidine diphosphate + 2-(2-Carboxy-4-methylthiazol-5-yl)ethyl phosphate <=> Thiamin monophosphate + Diphosphate + CO2 (R10712, EC 2.5.1.3). Catalysed by thiamine-phosphate pyrophosphorylase: C4H11_01720, C4H11_01745, C4H11_04355.
9) Thiamin monophosphate => Thiamin diphosphate. ATP + Thiamin monophosphate <=> ADP + Thiamin diphosphate (R00617, EC 2.7.4.16). Catalysed by thiamine-monophosphate kinase: thiL (C4H11_13750).

Reaction sequence 12 (genes listed for only part of it)
1) Chorismate <=> Isochorismate. Reaction R01717. No gene is listed for this step.
2) Isochorismate => 2-Succinyl-5-enolpyruvyl-6-hydroxy-3-cyclohexene-1-carboxylate. Isochorismate + 2-Oxoglutarate <=> 2-Succinyl-5-enolpyruvyl-6-hydroxy-3-cyclohexene-1-carboxylate + CO2 (R08165, EC 2.2.1.9). Catalysed by 2-succinyl-5-enolpyruvyl-6-hydroxy-3-cyclohexene-1-carboxylate synthase: menD (C4H11_02890).
3) 2-Succinyl-5-enolpyruvyl-6-hydroxy-3-cyclohexene-1-carboxylate => (1R,6R)-6-Hydroxy-2-succinylcyclohexa-2,4-diene-1-carboxylate. Reaction R08166. No gene is listed for this step.
4) (1R,6R)-6-Hydroxy-2-succinylcyclohexa-2,4-diene-1-carboxylate => 2-Succinylbenzoate. 2-Succinylbenzoate + H2O <=> (1R,6R)-6-Hydroxy-2-succinylcyclohexa-2,4-diene-1-carboxylate (R04031, EC 4.2.1.113). Catalysed by o-succinylbenzoate synthase: C4H11_02900.
5) 2-Succinylbenzoate => 2-Succinylbenzoyl-CoA. ATP + 2-Succinylbenzoate + CoA <=> AMP + Diphosphate + 2-Succinylbenzoyl-CoA (R04030, EC 6.2.1.26). Catalysed by o-succinylbenzoate---CoA ligase: C4H11_02905.
6) 2-Succinylbenzoyl-CoA => 1,4-Dihydroxy-2-naphthoyl-CoA. 2-Succinylbenzoyl-CoA <=> 1,4-Dihydroxy-2-naphthoyl-CoA + H2O (R07263, EC 4.1.3.36). Catalysed by naphthoate synthase: C4H11_02895.
7) 1,4-Dihydroxy-2-naphthoyl-CoA => 1,4-Dihydroxy-2-naphthoate. Reaction R07262. No gene is listed for this step.
8) 1,4-Dihydroxy-2-naphthoate + all-trans-Polyprenyl diphosphate => Demethylmenaquinol. all-trans-Polyprenyl diphosphate + 1,4-Dihydroxy-2-naphthoate <=> Demethylmenaquinol + Diphosphate + CO2 (R10757, EC 2.5.1.74). Catalysed by 1,4-dihydroxy-2-naphthoate polyprenyltransferase: menA (C4H11_01315).
9) Demethylmenaquinol => Menaquinol. Demethylmenaquinol + S-Adenosyl-L-methionine <=> Menaquinol + S-Adenosyl-L-homocysteine (R09736, EC 2.1.1.163). Catalysed by demethylmenaquinone methyltransferase / 2-methoxy-6-polyprenyl-1,4-benzoquinol methylase: C4H11_00530.

Reaction sequence 13 (genes listed for only part of it)
1) IMP => N6-(1,2-Dicarboxyethyl)-AMP. GTP + IMP + L-Aspartate <=> GDP + Orthophosphate + N6-(1,2-Dicarboxyethyl)-AMP (R01135, EC 6.3.4.4). Catalysed by adenylosuccinate synthase: C4H11_05325.
2) N6-(1,2-Dicarboxyethyl)-AMP => AMP. N6-(1,2-Dicarboxyethyl)-AMP <=> Fumarate + AMP (R01083, EC 4.3.2.2). Catalysed by adenylosuccinate lyase: C4H11_10795.
3) AMP => ADP. ATP + AMP <=> 2 ADP (R00127, EC 2.7.4.3). Catalysed by adenylate kinase: C4H11_00570.
4) ADP => ATP. Reaction R00331. No gene is listed for this step.

Reaction sequence 14 (genes listed for only part of it)
1) UMP <=> UDP. ATP + UMP <=> ADP + UDP (R00158, EC 2.7.4.22). Catalysed by uridylate kinase: C4H11_09955.
2) UDP <=> UTP. Reaction R00156. No gene is listed for this step.
3) UTP => CTP. ATP + UTP + Ammonia <=> ADP + Orthophosphate + CTP (R00571, EC 6.3.4.2). Catalysed by CTP synthase: C4H11_13980. Alternatively: ATP + UTP + L-Glutamine + H2O <=> ADP + Orthophosphate + CTP + L-Glutamate (R00573, EC 6.3.4.2). Catalysed by CTP synthase: C4H11_13980.
4) CTP <=> CDP. Reaction R00570. No gene is listed for this step.

Reaction sequence 15 (genes listed for only part of it)
1) Tetrahydrofolate => 5,10-Methylenetetrahydrofolate. 5,10-Methylenetetrahydrofolate + Glycine + H2O <=> Tetrahydrofolate + L-Serine (R00945, EC 2.1.2.1). Catalysed by glycine hydroxymethyltransferase: glyA (C4H11_00700).
2) 5,10-Methylenetetrahydrofolate <=> 5,10-Methenyltetrahydrofolate. 5,10-Methylenetetrahydrofolate + NADP+ <=> 5,10-Methenyltetrahydrofolate + NADPH (R01220, EC 1.5.1.5). Catalysed by methylenetetrahydrofolate dehydrogenase (NADP+) / methenyltetrahydrofolate cyclohydrolase: C4H11_11380.
3) 5,10-Methenyltetrahydrofolate <=> 10-Formyltetrahydrofolate. 5,10-Methenyltetrahydrofolate + H2O <=> 10-Formyltetrahydrofolate + H+ (R01655, EC 3.5.4.9). Catalysed by methylenetetrahydrofolate dehydrogenase (NADP+) / methenyltetrahydrofolate cyclohydrolase: C4H11_11380; methenyltetrahydrofolate cyclohydrolase: C4H11_10250.
4) 10-Formyltetrahydrofolate => Tetrahydrofolate. Reaction R00943. No gene is listed for this step.

Further reactions
  Sirohydrochlorin => Cobalt-sirohydrochlorin. Sirohydrochlorin + Cobalt ion <=> Cobalt-sirohydrochlorin + 2 H+ (R05807, EC 4.99.1.3). Catalysed by sirohydrochlorin cobaltochelatase: C4H11_11225.
  Cobalt-sirohydrochlorin => Cobalt-factor III. Cobalt-sirohydrochlorin + S-Adenosyl-L-methionine <=> Cobalt-factor III + S-Adenosyl-L-homocysteine (R05808, EC 2.1.1.151). Catalysed by precorrin-2/cobalt-factor-2 C20-methyltransferase: cobI (C4H11_02245).
  Cobalt-precorrin 5B => Cobalt-precorrin 6. Cobalt-precorrin 5B + S-Adenosyl-L-methionine <=> Cobalt-precorrin 6 + S-Adenosyl-L-homocysteine (R07773, EC 2.1.1.195). Catalysed by cobalt-precorrin-5B (C1)-methyltransferase: C4H11_02160.
  Cobalt-dihydro-precorrin 6 => Cobalt-precorrin 7. Cobalt-dihydro-precorrin 6 + S-Adenosyl-L-methionine <=> Cobalt-precorrin 7 + S-Adenosyl-L-homocysteine + CO2 (R07774, EC 2.1.1.196). Catalysed by precorrin-6B C5,15-methyltransferase / cobalt-precorrin-6B C5,C15-methyltransferase: C4H11_02150.
  Cobalt-precorrin 7 => Cobalt-precorrin 8. Cobalt-precorrin 7 + S-Adenosyl-L-methionine <=> Cobalt-precorrin 8 + S-Adenosyl-L-homocysteine (R07775, EC 2.1.1.289). Catalysed by precorrin-6B C5,15-methyltransferase / cobalt-precorrin-6B C5,C15-methyltransferase: C4H11_02150.
  Cobyrinate => Cob(II)yrinate a,c diamide. Cobyrinate + 2 L-Glutamine + 2 ATP + 2 H2O <=> Cob(II)yrinate a,c diamide + 2 L-Glutamate + 2 ADP + 2 Orthophosphate (R05815, EC 6.3.5.11). Catalysed by cobyrinic acid a,c-diamide synthase: C4H11_01770.
  Precorrin 2 => Precorrin 3A. S-Adenosyl-L-methionine + Precorrin 2 <=> S-Adenosyl-L-homocysteine + Precorrin 3A + H+ (R03948, EC 2.1.1.130). Catalysed by precorrin-2/cobalt-factor-2 C20-methyltransferase: cobI.
  Precorrin 6Y => Precorrin 8X. 2 S-Adenosyl-L-methionine + Precorrin 6Y <=> 2 S-Adenosyl-L-homocysteine + Precorrin 8X + CO2 (R05149, EC 2.1.1.132). Catalysed by precorrin-6B C5,15-methyltransferase / cobalt-precorrin-6B C5,C15-methyltransferase: C4H11_02150.
  Hydrogenobyrinate => Hydrogenobyrinate a,c diamide. Hydrogenobyrinate + 2 L-Glutamine + 2 ATP + 2 H2O <=> Hydrogenobyrinate a,c diamide + 2 Orthophosphate + 2 L-Glutamate + 2 ADP (R05224, EC 6.3.5.9). Catalysed by cobyrinic acid a,c-diamide synthase: C4H11_01770.
  Hydrogenobyrinate a,c diamide => Cob(II)yrinate a,c diamide. Hydrogenobyrinate a,c diamide + Cobalt ion + ATP + H2O <=> Cob(II)yrinate a,c diamide + Orthophosphate + ADP + H+ (R05227, EC 6.6.1.2). Catalysed by cobaltochelatase CobN: C4H11_06395.
  L-Glutamate => L-Glutamyl-tRNA(Glu). tRNA(Glu) + L-Glutamate + ATP <=> L-Glutamyl-tRNA(Glu) + Diphosphate + AMP (R05578, EC 6.1.1.17). Catalysed by glutamyl-tRNA synthetase: C4H11_06130.
  (S)-4-Amino-5-oxopentanoate => 5-Aminolevulinate. 5-Aminolevulinate <=> (S)-4-Amino-5-oxopentanoate (R02272, EC 5.4.3.8). Catalysed by glutamate-1-semialdehyde 2,1-aminomutase: C4H11_04560.
  Hydroxymethylbilane => Uroporphyrinogen III. Hydroxymethylbilane <=> Uroporphyrinogen III + H2O (R03165, EC 4.2.1.75). Catalysed by uroporphyrinogen-III synthase: C4H11_09255.
  2-Methoxy-6-all-trans-polyprenyl-1,4-benzoquinol => 5-Methoxy-2-methyl-3-(all-trans-polyprenyl)benzene-1,4-diol. S-Adenosyl-L-methionine + 2-Methoxy-6-all-trans-polyprenyl-1,4-benzoquinol <=> S-Adenosyl-L-homocysteine + 5-Methoxy-2-methyl-3-(all-trans-polyprenyl)benzene-1,4-diol (R09737, EC 2.1.1.201). Catalysed by demethylmenaquinone methyltransferase / 2-methoxy-6-polyprenyl-1,4-benzoquinol methylase: C4H11_00530.
  D-Fructose 6-phosphate => D-Mannose 6-phosphate. D-Mannose 6-phosphate <=> D-Fructose 6-phosphate (R00772, EC 5.3.1.8). Catalysed by mannose-6-phosphate isomerase: C4H11_00940.
  UDP-glucose => UDP-glucuronate. UDP-glucose + H2O + 2 NAD+ <=> UDP-glucuronate + 2 NADH + 2 H+ (R00286, EC 1.1.1.22). Catalysed by UDPglucose 6-dehydrogenase: C4H11_01445, C4H11_04435.
  beta-D-Glucuronoside => D-Glucuronate. H2O + beta-D-Glucuronoside <=> D-Glucuronate + Alcohol (R01478, EC 3.2.1.31). Catalysed by beta-glucuronidase: C4H11_12345.
  4-Phospho-D-erythronate <=> 2-Oxo-3-hydroxy-4-phosphobutanoate. 4-Phospho-D-erythronate + NAD+ <=> 2-Oxo-3-hydroxy-4-phosphobutanoate + NADH + H+ (R04210, EC 1.1.1.290). Catalysed by erythronate-4-phosphate dehydrogenase: C4H11_09540.
  2-Oxo-3-hydroxy-4-phosphobutanoate <=> O-Phospho-4-hydroxy-L-threonine. O-Phospho-4-hydroxy-L-threonine + 2-Oxoglutarate <=> 2-Oxo-3-hydroxy-4-phosphobutanoate + L-Glutamate (R05085, EC 2.6.1.52). Catalysed by phosphoserine aminotransferase: C4H11_01035.
  3-Amino-2-oxopropyl phosphate => Pyridoxine phosphate. 3-Amino-2-oxopropyl phosphate + 1-Deoxy-D-xylulose 5-phosphate <=> Pyridoxine phosphate + Orthophosphate + 2 H2O (R05838, EC 2.6.99.2). Catalysed by pyridoxine 5-phosphate synthase: C4H11_12630.
  Thiamin monophosphate => Thiamine. Thiamin monophosphate + H2O <=> Thiamine + Orthophosphate (R02135, EC 3.1.3.1). Catalysed by alkaline phosphatase: C4H11_07310.
  Thiamine => Thiamin diphosphate. ATP + Thiamine <=> AMP + Thiamin diphosphate (R00619, EC 2.7.6.2). Catalysed by thiamine pyrophosphokinase: C4H11_07695.
  8-Amino-7-(carboxyamino)nonanoate => Dethiobiotin. 8-Amino-7-(carboxyamino)nonanoate + ATP <=> Dethiobiotin + ADP + Orthophosphate (R12934, EC 6.3.3.3). Catalysed by dethiobiotin synthetase: C4H11_11400.
  Chorismate => 4-Amino-4-deoxychorismate. Chorismate + L-Glutamine <=> 4-Amino-4-deoxychorismate + L-Glutamate (R01716, EC 2.6.1.85). Catalysed by para-aminobenzoate synthetase component I: C4H11_12465.
  4-Amino-4-deoxychorismate => 4-Aminobenzoate. 4-Amino-4-deoxychorismate <=> 4-Aminobenzoate + Pyruvate (R05553, EC 4.1.3.38). Catalysed by 4-amino-4-deoxychorismate lyase: C4H11_12460.
  Heme => Heme O. Heme + H2O + trans,trans-Farnesyl diphosphate <=> Heme O + Diphosphate (R07411, EC 2.5.1.141). Catalysed by heme o synthase: C4H11_13110.
  GTP => 7,8-Dihydroneopterin 3'-triphosphate. GTP + H2O <=> 7,8-Dihydroneopterin 3'-triphosphate + Formate (R00424, EC 3.5.4.16). Catalysed by GTP cyclohydrolase IA: folE.
  4-Methyl-5-(2-phosphooxyethyl)thiazole + 4-Amino-5-hydroxymethyl-2-methylpyrimidine diphosphate => Thiamin monophosphate. 4-Amino-5-hydroxymethyl-2-methylpyrimidine diphosphate + 4-Methyl-5-(2-phosphooxyethyl)thiazole <=> Diphosphate + Thiamin monophosphate (R03223, EC 2.5.1.3). Catalysed by thiamine-phosphate pyrophosphorylase: C4H11_01720, C4H11_01745, C4H11_04355.
  NAD+ => NADP+. ATP + NAD+ <=> ADP + NADP+ (R00104, EC 2.7.1.23). Catalysed by NAD+ kinase: C4H11_12625.
  Dihydrofolate <=> Folate. Dihydrofolate + NAD+ <=> Folate + NADH + H+ (R02235, EC 1.5.1.3). Catalysed by dihydrofolate reductase: C4H11_05520.
  Folate => Tetrahydrofolate. Tetrahydrofolate + 2 NAD+ <=> Folate + 2 NADH + 2 H+ (R00937, EC 1.5.1.3). Catalysed by dihydrofolate reductase: C4H11_05520.
  Tetrahydrofolate <=> THF-L-glutamate. ATP + Tetrahydrofolate + L-Glutamate <=> ADP + Orthophosphate + THF-L-glutamate (R00942, EC 6.3.2.17). Catalysed by dihydrofolate synthase / folylpolyglutamate synthase: C4H11_13360.
  Folate => Tetrahydrofolate. Tetrahydrofolate + 2 NADP+ <=> Folate + 2 NADPH + 2 H+ (R00940, EC 1.5.1.3). Catalysed by dihydrofolate reductase: C4H11_05520.
  Dihydrofolate <=> Folate. Dihydrofolate + NADP+ <=> Folate + NADPH + H+ (R02236, EC 1.5.1.3). Catalysed by dihydrofolate reductase: C4H11_05520.
  UDP-glucuronate <=> UDP-D-galacturonate (R01385, EC 5.1.3.6). Catalysed by UDP-glucuronate 4-epimerase: C4H11_04410.
  4-Amino-5-hydroxymethyl-2-methylpyrimidine => 4-Amino-2-methyl-5-(phosphooxymethyl)pyrimidine. ATP + 4-Amino-5-hydroxymethyl-2-methylpyrimidine <=> ADP + 4-Amino-2-methyl-5-(phosphooxymethyl)pyrimidine (R03471, EC 2.7.1.49). Catalysed by hydroxymethylpyrimidine/phosphomethylpyrimidine kinase: thiD.
  Enzyme N6-(dihydrolipoyl)lysine <=> Enzyme N6-(lipoyl)lysine. Enzyme N6-(dihydrolipoyl)lysine + NAD+ <=> Enzyme N6-(lipoyl)lysine + NADH + H+ (R07618, EC 1.8.1.4). Catalysed by dihydrolipoyl dehydrogenase: lpdA (C4H11_09335).
  Pyridoxal <=> Pyridoxal phosphate. ATP + Pyridoxal <=> ADP + Pyridoxal phosphate (R00174, EC 2.7.1.35). Catalysed by pyridoxine kinase: C4H11_00680.
  L-Methionine => S-Adenosyl-L-methionine. Orthophosphate + Diphosphate + S-Adenosyl-L-methionine <=> ATP + L-Methionine + H2O (R00177, EC 2.5.1.6). Catalysed by S-adenosylmethionine synthetase: C4H11_07815.
  Cob(I)alamin => Cobamide coenzyme. ATP + Cob(I)alamin <=> Triphosphate + Cobamide coenzyme (R01492, EC 2.5.1.17). Catalysed by cob(I)alamin adenosyltransferase: C4H11_01765, C4H11_06195.
  Pyridoxine <=> Pyridoxine phosphate. ATP + Pyridoxine <=> ADP + Pyridoxine phosphate (R01909, EC 2.7.1.35). Catalysed by pyridoxine kinase: C4H11_00680.
  7,8-Dihydrobiopterin => Tetrahydrobiopterin. Tetrahydrobiopterin + NADP+ <=> 7,8-Dihydrobiopterin + NADPH + H+ (R11765, EC 1.5.1.3). Catalysed by dihydrofolate reductase: C4H11_05520.
  THF-polyglutamate <=> THF-polyglutamate. ATP + THF-polyglutamate(n) + L-Glutamate <=> ADP + Orthophosphate + THF-polyglutamate(n+1) (R04241, EC 6.3.2.17). Catalysed by dihydrofolate synthase / folylpolyglutamate synthase: C4H11_13360.

The pathway described above: Biosynthesis of cofactors - Bacteroides zoogleoformans
KEGG pathway bzg01240
Class: Pathway map

Modules complete in this genome
  Tetrahydrofolate biosynthesis, GTP => THF (M00126)
  NAD biosynthesis, aspartate => quinolinate => NAD (M00115)
  Pantothenate biosynthesis, valine/L-aspartate => pantothenate (M00119)
  Coenzyme A biosynthesis, pantothenate => CoA (M00120)
  Cobalamin biosynthesis, cobyrinate a,c-diamide => cobalamin (M00122)
  Biotin biosynthesis, pimeloyl-ACP/CoA => biotin (M00123)
  Lipoic acid biosynthesis, plants and bacteria, octanoyl-ACP => dihydrolipoyl-E2/H (M00881)
